One subsystem of AGORA2 Salmonella enterica subsp enterica serovar Enteritidis str SL909, a genome-scale metabolic model of Salmonella enterica subsp enterica serovar Enteritidis str SL909, version 2.01: 12 reactions and 20 genes.

- 6-Phospho-D-galactose <=> D-Tagatose 6-phosphate in the cytosol. galactose-6-phosphate isomerase (EC 5.3.1.26), encoded by SEEEL909_RS37485 or WP_000151703.1.
- Galactitol 1-phosphate + NAD+ <=> H+ + NADH + D-Tagatose 6-phosphate in the cytosol. Galactitol-1-phosphate dehydrogenase (EC 1.1.1.251), encoded by (SEEEL909_RS43925 or WP_000844185.1) or (WP_000844185.1 or SEEEL909_RS43925).
- D-Galactonate => 2-Dehydro-3-deoxy-D-galactonate + H2O in the cytosol. galactonate dehydratase (EC 4.2.1.6), encoded by SEEEL909_RS39935 or SEEEL909_RS39935.
- 2-Dehydro-3-deoxy-D-galactonate + ATP => 2-Dehydro-3-deoxy-D-galactonate 6-phosphate + ADP + H+ in the cytosol. 2-dehydro-3-deoxygalactonokinase (EC 2.7.1.58), encoded by SEEEL909_RS39925.
- 2-Dehydro-3-deoxy-D-galactonate 6-phosphate <=> Glyceraldehyde 3-phosphate + Pyruvate in the cytosol. 2-dehydro-3-deoxy-6-phosphogalactonate aldolase (EC 4.1.2.21), encoded by SEEEL909_RS39930 or SEEEL909_RS35340.
- ATP + D-Galactose => ADP + D-galactopyranose 1-phosphate + H+ in the cytosol. Galactokinase (EC 2.7.1.6), encoded by SEEEL909_RS27880 or WP_001049364.1.
- D-galactopyranose 1-phosphate + H+ + UTP <=> Diphosphate + UDP-D-galactose(2-) in the cytosol. Galactose-1-Phosphate Uridylyltransferase (EC 2.7.7.10, 2.7.7.64), encoded by WP_000187473.1 or SEEEL909_RS27885.
- UDPglucose <=> UDP-D-galactose(2-) in the cytosol. UDPglucose 4-Epimerase (EC 5.1.3.2), encoded by WP_001265465.1 or SEEEL909_RS29225 or SEEEL909_RS27890.
- D-galactopyranose 1-phosphate + UDPglucose <=> D-Glucose 1-phosphate + UDP-D-galactose(2-) in the cytosol. UDPglucose-Hexose-1-Phosphate Uridylyltransferase (EC 2.7.7.12), no gene assigned.
- D-Glucose 1-phosphate + H+ + UTP <=> Diphosphate + UDPglucose in the cytosol. UTP-Glucose-1-Phosphate Uridylyltransferase (EC 2.7.7.9), encoded by SEEEL909_RS29870 or SEEEL909_RS29180 or WP_000729450.1 or WP_000981469.1.
- Galactitol 1-phosphate + NAD+ <=> L-Tagatose 6-phosphate + NADH in the cytosol. galactitol-1-phosphate:NAD+ oxidoreductase, encoded by SEEEL909_RS43925 or WP_000844185.1.
- 1,4-Lactone + H2O <=> 4-Hydroxyacid + H+ in the cytosol. 1,4-Lactone hydroxyacylhydrolase, encoded by WP_000560527.1.

Genes: SEEEL909_RS39925, SEEEL909_RS39930, SEEEL909_RS35340, SEEEL909_RS37485, WP_000151703.1, SEEEL909_RS39935, SEEEL909_RS27880, WP_001049364.1, WP_000187473.1, SEEEL909_RS27885, SEEEL909_RS29870, SEEEL909_RS29180, WP_000729450.1, WP_000981469.1, SEEEL909_RS43925, WP_000844185.1, WP_000560527.1, WP_001265465.1, SEEEL909_RS29225, SEEEL909_RS27890

Subsystem: Galactose metabolism